Organism: Mus musculus
Category: Metabolite Pathway / Metabolic

Summary
A triglyceride (TG, triacylglycerol, TAG, or triacylglyceride) is an ester derived from glycerol and three fatty acids. Triglycerides are the main constituents of body fat in humans and other animals, as well as vegetable fat. They are also present in the blood to enable the bidirectional transference of adipose fat and blood glucose from the liver, and are a major component of human skin oils (Wikipedia). De novo biosynthesis of triglycerides is also known as the phosphatidic acid pathway, and it is mainly associated with the liver and adipose tissue. All membrane-localized enzymes are coloured dark green in the image. First, dihydroxyacetone phosphate (or glycerone phosphate) from glycolysis is used by the cytosolic enzyme glycerol-3-phosphate dehydrogenase [NAD(+)] to synthesize sn-glycerol 3-phosphate. Second, the mitochondrial outer membrane enzyme glycerol-3-phosphate acyltransferase esterifies an acyl-group to the sn-1 position of sn-glycerol 3-phosphate to form 1-acyl-sn-glycerol 3-phosphate (lysophosphatidic acid or LPA). The next three steps are localized to the endoplasmic reticulum membrane. The enzyme 1-acyl-sn-glycerol-3-phosphate acyltransferase converts LPA into phosphatidic acid (1,2-diacyl-sn-glycerol 3-phosphate) by esterifying an acyl-group to the sn-2 position of the glycerol backbone. Next, magnesium-dependent phosphatidate phosphatase catalyzes the conversion of phosphatidic acid into diacylglycerol. Last, the enzyme diacylglycerol O-acyltransferase synthesizes triacylglycerol from diacylglycerol and a fatty acyl-CoA.

Reactions and transport
1. NADH + Dihydroxyacetone phosphate + Hydrogen Ion => NAD + Glycerol 3-phosphate; enzyme: Glycerol-3-phosphate dehydrogenase [NAD(+)], cytoplasmic (Gpd1)
2. alpha-Linolenoyl-CoA + Glycerol 3-phosphate => Coenzyme A + LPA(18:3(9Z,12Z,15Z)/0:0); enzyme: Glycerol-3-phosphate acyltransferase 1, mitochondrial (Gpam)
3. Transport: LPA(18:3(9Z,12Z,15Z)/0:0) [Mitochondrial Outer Membrane] => LPA(18:3(9Z,12Z,15Z)/0:0) [Endoplasmic Reticulum Membrane]
4. Eicosanoyl-CoA + LPA(18:3(9Z,12Z,15Z)/0:0) => Coenzyme A + PA(18:3(9Z,12Z,15Z)/20:0); enzyme: 1-acyl-sn-glycerol-3-phosphate acyltransferase beta (Agpat2)
5. Water + PA(18:3(9Z,12Z,15Z)/20:0) => DG(18:3(9Z,12Z,15Z)/20:0/0:0) + Phosphate; enzyme: Phosphatidate phosphatase LPIN1 (Lpin1)
6. DG(18:3(9Z,12Z,15Z)/20:0/0:0) + Gondoyl-CoA => Coenzyme A + TG(18:3(9Z,12Z,15Z)/20:0/20:1(11Z)); enzyme: Diacylglycerol O-acyltransferase 1 (Dgat1)

Linked pathways
Glycolysis via Dihydroxyacetone phosphate

Proteins
Diacylglycerol O-acyltransferase 1 (Dgat1, Q9Z2A7); Glycerol-3-phosphate acyltransferase 1, mitochondrial (Gpam, Q61586); Phosphatidate phosphatase LPIN1 (Lpin1, Q91ZP3); 1-acyl-sn-glycerol-3-phosphate acyltransferase beta (Agpat2, Q8K3K7); Glycerol-3-phosphate dehydrogenase [NAD(+)], cytoplasmic (Gpd1, P13707)

Metabolites
Coenzyme A; DG(18:3(9Z,12Z,15Z)/20:0/0:0); Dihydroxyacetone phosphate; Eicosanoyl-CoA; Glycerol 3-phosphate; Gondoyl-CoA; Hydrogen Ion; LPA(18:3(9Z,12Z,15Z)/0:0); NAD; NADH; PA(18:3(9Z,12Z,15Z)/20:0); Phosphate; TG(18:3(9Z,12Z,15Z)/20:0/20:1(11Z)); Water; alpha-Linolenoyl-CoA

References
PMID 8944226, PMID 3027100, PMID 3755721, PMID 3015943, PMID 11792863, PMID 11138012, PMID 16141072

Pathway: De Novo Triacylglycerol Biosynthesis TG(18:3(9Z,12Z,15Z)/20:0/20:1(11Z)) (SMP0067111, PW068121)